A KEGG organism pathway
Organism: Myotis davidii (David's myotis) (Eukaryotes > Animals > Mammals > Chiroptera) (part 13 of 14)
Derived from the reference map by orthology, which does not show that the pathway is active here.

Further reactions:
  L-Selenocysteine <=> L-Alanine + Hydrogen selenide. L-Selenocysteine + Reduced acceptor <=> Hydrogen selenide + L-Alanine + Acceptor (R03599, EC 4.4.1.16). Catalysed by selenocysteine lyase: SCLY (102758363).
  Hydrogen selenide <=> Selenophosphoric acid. ATP + Hydrogen selenide + H2O <=> AMP + Selenophosphoric acid + Orthophosphate (R03595, EC 2.7.9.3). Catalysed by selenide, water dikinase: 102756649.
  Selenophosphoric acid <=> L-Selenocysteinyl-tRNA(Sec). O-Phosphoseryl-tRNA(Sec) + Selenophosphoric acid + H2O <=> L-Selenocysteinyl-tRNA(Sec) + 2 Orthophosphate (R08224, EC 2.9.1.2). Catalysed by O-phospho-L-seryl-tRNASec:L-selenocysteinyl-tRNA synthase: SEPSECS (102770020).
  (9Z,11E)-(13S)-13-Hydroperoxyoctadeca-9,11-dienoic acid <=> Linoleate. Linoleate + Oxygen <=> (9Z,11E)-(13S)-13-Hydroperoxyoctadeca-9,11-dienoic acid (R03626, EC 1.13.11.33). Catalysed by arachidonate 15-lipoxygenase: 102765226, 102769401.
  Linoleate <=> Phosphatidylcholine. Phosphatidylcholine + H2O <=> 1-Acyl-sn-glycero-3-phosphocholine + Linoleate (R07064, EC 3.1.1.4). Catalysed by secretory phospholipase A2: 102751920, PLA2G3, PLA2G2A, PLA2G12A, PLA2G1B, PLA2G10, PLA2G2E, PLA2G2C, PLA2G2D, PLA2G5, PLA2G2F, PLA2G12B; phospholipase B1, membrane-associated: PLB1; cytosolic phospholipase A2: PLA2G4D, PLA2G4E, PLA2G4F, JMJD7, PLA2G4A; calcium-independent phospholipase A2: PLA2G6; HRAS-like suppressor 3: 102753616, 102755016, 102756786, 102756796, 102757081, 102762232.
  Glutaminyl-tRNA <=> L-Glutamine. ATP + L-Glutamine + tRNA(Gln) <=> AMP + Diphosphate + Glutaminyl-tRNA (R03652, EC 6.1.1.18). Catalysed by glutaminyl-tRNA synthetase: QARS1 (102765048).
  L-Dopachrome <=> 5,6-Dihydroxyindole-2-carboxylate (R03673, EC 5.3.3.12). Catalysed by dopachrome tautomerase: DCT (102754085).
  5,6-Dihydroxyindole-2-carboxylate <=> 5,6-Indolequinone-2-carboxylic acid. 2 5,6-Dihydroxyindole-2-carboxylate + Oxygen <=> 2 5,6-Indolequinone-2-carboxylic acid + 2 H2O (R08965, EC 1.14.18.-). Catalysed by tyrosinase-related protein 1: TYRP1 (102769919).
  5,6-Dihydroxyindole <=> Indole-5,6-quinone. 2 5,6-Dihydroxyindole + Oxygen <=> 2 Indole-5,6-quinone + 2 H2O (R04884, EC 1.14.18.1). Catalysed by tyrosinase: TYR.
  2-Dehydro-3-deoxy-L-fuconate <=> L-Fuconate. L-Fuconate <=> 2-Dehydro-3-deoxy-L-fuconate + H2O (R03688, EC 4.2.1.68). Catalysed by L-fuconate dehydratase: ENOSF1 (102752552).
  Aminoacetone <=> Methylglyoxal. Aminoacetone + H2O + Oxygen <=> Methylglyoxal + Ammonia + Hydrogen peroxide (R02529, EC 1.4.3.21, 1.4.3.4). Catalysed by monoamine oxidase: MAOB, MAOA; primary-amine oxidase: 102758218, 102758498, AOC2.
  Linoleoyl-CoA <=> gamma-Linolenoyl-CoA. Linoleoyl-CoA + 2 Ferrocytochrome b5 + Oxygen + 2 H+ <=> gamma-Linolenoyl-CoA + 2 Ferricytochrome b5 + 2 H2O (R03814, EC 1.14.19.3). Catalysed by acyl-CoA 6-desaturase (Delta-6 desaturase): FADS2 (102773468).
  Phylloquinone <=> Phylloquinol. Phylloquinone + NADH + H+ <=> Phylloquinol + NAD+ (R03816, EC 1.6.5.2). Catalysed by NAD(P)H dehydrogenase (quinone): NQO1.
  Tryparedoxin <=> Tryparedoxin disulfide. 2'-Deoxyribonucleoside diphosphate + Tryparedoxin disulfide + H2O <=> Ribonucleoside diphosphate + Tryparedoxin (R08363, EC 1.17.4.1). Catalysed by ribonucleoside-diphosphate reductase subunit M1: RRM1; ribonucleoside-diphosphate reductase subunit M2: RRM2B, RRM2.
  Protein lysine <=> Protein N6-methyl-L-lysine. Protein lysine + S-Adenosyl-L-methionine <=> Protein N6-methyl-L-lysine + S-Adenosyl-L-homocysteine (R03875, EC 2.1.1.354, 2.1.1.355, 2.1.1.356, 2.1.1.357, 2.1.1.359, 2.1.1.360, 2.1.1.361, 2.1.1.364, 2.1.1.367, 2.1.1.370, 2.1.1.371, 2.1.1.60). Catalysed by [histone H3]-lysine9 N-methyltransferase (ecotropic virus integration site 1 protein): MECOM (102766636); [histone H3]-lysine4 N-trimethyltransferase ASH1L: ASH1L (102764796); [histone H3]-lysine4 N-trimethyltransferase MLL2: KMT2D (102762410); [histone H3]-lysine4 N-trimethyltransferase MLL3: KMT2C (102759674); [histone H3]-lysine4 N-trimethyltransferase MLL5: KMT2E (102758785); [histone H3]-lysine9 N-trimethyltransferase SUV39H: SUV39H2 (102757145), SUV39H1 (102763954); [histone H3]-lysine9 N-trimethyltransferase EHMT: EHMT1 (102756540), EHMT2 (102773857); [histone H3]-lysine4 N-trimethyltransferase SETD1: SETD1A (102756071); [histone H3]-lysine36 N-trimethyltransferase: SETD2 (102758485); [histone H3]-lysine36 N-dimethyltransferase NSD2: NSD2 (102775482); [histone H3]-lysine4 N-dimethyltransferase / [histone H3]-lysine27 N-dimethyltransferase: NSD3 (102759770); [histone H3]-lysine4/36 N-trimethyltransferase SMYD: SMYD1 (102755932), SMYD2 (102760582), SMYD3 (102769466); [histone H3]-lysine79 N-trimethyltransferase: DOT1L (102773641); [histone H4]-lysine20 N-methyltransferase SETD8: KMT5A (102770785); [histone H3]-lysine27 N-trimethyltransferase EZH2: EZH2 (102768989); [histone H3]-lysine4 N-methyltransferase: SETD7 (102760166); [histone H3]-lysine9 N-trimethyltransferase PRDM2: PRDM2 (102760935); [histone H3]-lysine36 N-dimethyltransferase SETMAR: SETMAR (102761804); [histone H3]-lysine4 N-trimethyltransferase MLL4: KMT2B (102771251); [histone H3]-lysine36 N-dimethyltransferase NSD1: NSD1 (102764830); [histone H3]-lysine27 N-trimethyltransferase EZH1: EZH1 (102755313); [histone H3]-lysine9 N-trimethyltransferase SETDB2: SETDB2 (102765299); calmodulin-lysine N-methyltransferase: CAMKMT (102756105); [histone H4]-lysine20 N-methyltransferase PRDM6: PRDM6 (102763890); [histone H3]-lysine4 N-trimethyltransferase PRDM7/9: 102765569, 102774259.
  Protein N6-methyl-L-lysine <=> Protein N6,N6-dimethyl-L-lysine. S-Adenosyl-L-methionine + Protein N6-methyl-L-lysine <=> S-Adenosyl-L-homocysteine + Protein N6,N6-dimethyl-L-lysine (R04866, EC 2.1.1.354, 2.1.1.355, 2.1.1.356, 2.1.1.357, 2.1.1.359, 2.1.1.360, 2.1.1.362, 2.1.1.370, 2.1.1.371, 2.1.1.60). Catalysed by [histone H3]-lysine4 N-trimethyltransferase ASH1L: ASH1L; [histone H3]-lysine4 N-trimethyltransferase MLL2: KMT2D; [histone H3]-lysine4 N-trimethyltransferase MLL3: KMT2C; [histone H3]-lysine4 N-trimethyltransferase MLL5: KMT2E; [histone H3]-lysine9 N-trimethyltransferase SUV39H: SUV39H2, SUV39H1; [histone H3]-lysine9 N-trimethyltransferase EHMT: EHMT1, EHMT2; [histone H3]-lysine4 N-trimethyltransferase SETD1: SETD1A; [histone H3]-lysine36 N-trimethyltransferase: SETD2; [histone H3]-lysine36 N-dimethyltransferase NSD2: NSD2; [histone H3]-lysine4 N-dimethyltransferase / [histone H3]-lysine27 N-dimethyltransferase: NSD3; [histone H3]-lysine4/36 N-trimethyltransferase SMYD: SMYD1, SMYD2, SMYD3; [histone H3]-lysine79 N-trimethyltransferase: DOT1L; [histone H4]-N-methyl-L-lysine20 N-methyltransferase: KMT5B (102762755); [histone H3]-lysine27 N-trimethyltransferase EZH2: EZH2; [histone H3]-lysine9 N-trimethyltransferase PRDM2: PRDM2; [histone H3]-lysine36 N-dimethyltransferase SETMAR: SETMAR; [histone H3]-lysine4 N-trimethyltransferase MLL4: KMT2B; [histone H3]-lysine36 N-dimethyltransferase NSD1: NSD1; [histone H3]-lysine27 N-trimethyltransferase EZH1: EZH1; [histone H3]-lysine9 N-trimethyltransferase SETDB2: SETDB2; calmodulin-lysine N-methyltransferase: CAMKMT; [histone H3]-lysine4 N-trimethyltransferase PRDM7/9: 102765569, 102774259.
  Protein N6,N6-dimethyl-L-lysine <=> Protein N6,N6,N6-trimethyl-L-lysine. S-Adenosyl-L-methionine + Protein N6,N6-dimethyl-L-lysine <=> S-Adenosyl-L-homocysteine + Protein N6,N6,N6-trimethyl-L-lysine (R04867, EC 2.1.1.354, 2.1.1.355, 2.1.1.356, 2.1.1.359, 2.1.1.360, 2.1.1.366, 2.1.1.60). Catalysed by [histone H3]-lysine4 N-trimethyltransferase ASH1L: ASH1L; [histone H3]-lysine4 N-trimethyltransferase MLL2: KMT2D; [histone H3]-lysine4 N-trimethyltransferase MLL3: KMT2C; [histone H3]-lysine4 N-trimethyltransferase MLL5: KMT2E; [histone H3]-lysine9 N-trimethyltransferase SUV39H: SUV39H2, SUV39H1; [histone H3]-lysine9 N-trimethyltransferase EHMT: EHMT1, EHMT2; [histone H3]-N6,N6-dimethyl-lysine9 N-methyltransferase: SETDB1 (102773684); [histone H3]-lysine4 N-trimethyltransferase SETD1: SETD1A; [histone H3]-lysine36 N-trimethyltransferase: SETD2; [histone H3]-lysine36 N-dimethyltransferase NSD2: NSD2; [histone H3]-lysine4 N-dimethyltransferase / [histone H3]-lysine27 N-dimethyltransferase: NSD3; [histone H3]-lysine4/36 N-trimethyltransferase SMYD: SMYD1, SMYD2, SMYD3; [histone H3]-lysine79 N-trimethyltransferase: DOT1L; [histone H3]-lysine27 N-trimethyltransferase EZH2: EZH2; [histone H3]-lysine9 N-trimethyltransferase PRDM2: PRDM2; [histone H3]-lysine4 N-trimethyltransferase MLL4: KMT2B; [histone H3]-lysine36 N-dimethyltransferase NSD1: NSD1; [histone H3]-lysine27 N-trimethyltransferase EZH1: EZH1; [histone H3]-lysine9 N-trimethyltransferase SETDB2: SETDB2; calmodulin-lysine N-methyltransferase: CAMKMT; [histone H3]-lysine4 N-trimethyltransferase PRDM7/9: 102765569, 102774259.
  Glutaminyl-tRNA <=> L-Glutamyl-tRNA(Gln). Glutaminyl-tRNA + L-Glutamate + Orthophosphate + ADP <=> L-Glutamyl-tRNA(Gln) + L-Glutamine + ATP + H2O (R03905, EC 6.3.5.7). Catalysed by aspartyl-tRNA(Asn)/glutamyl-tRNA(Gln) amidotransferase subunit A: QRSL1 (102753655); aspartyl-tRNA(Asn)/glutamyl-tRNA(Gln) amidotransferase subunit B: GATB (102764466).
  Chondroitin <=> Dermatan (R04104, EC 5.1.3.19). Catalysed by chondroitin-glucuronate 5-epimerase: DSE (102767369), DSEL (102771719).
  3-Hydroxyisovaleryl-CoA <=> 3-Methylcrotonyl-CoA. 3-Hydroxyisovaleryl-CoA <=> 3-Methylcrotonyl-CoA + H2O (R04137, EC 4.2.1.17). Catalysed by enoyl-CoA hydratase: ECHS1; enoyl-CoA hydratase / 3-hydroxyacyl-CoA dehydrogenase / 3,2-trans-enoyl-CoA isomerase: EHHADH; enoyl-CoA hydratase / long-chain 3-hydroxyacyl-CoA dehydrogenase: HADHA.
  2-Acyl-1-alkyl-sn-glycero-3-phosphate <=> 1-Alkyl-2-acylglycerol. 2-Acyl-1-alkyl-sn-glycero-3-phosphate + H2O <=> 1-Alkyl-2-acylglycerol + Orthophosphate (R04162, EC 3.1.3.4). Catalysed by phospholipid phosphatase: PLPP1, PLPP2, PLPP3.
  Globoside <=> alpha-D-Galactosyl-(1->4)-beta-D-galactosyl-(1->4)-beta-D-glucosyl-(1<->1)-ceramide. alpha-D-Galactosyl-(1->4)-beta-D-galactosyl-(1->4)-beta-D-glucosyl-(1<->1)-ceramide + N-Acetyl-D-galactosamine <=> Globoside + H2O (R04184, EC 3.2.1.52). Catalysed by hexosaminidase: HEXB, HEXA.
  alpha-D-Galactosyl-(1->4)-beta-D-galactosyl-(1->4)-beta-D-glucosyl-(1<->1)-ceramide <=> Lactosylceramide. alpha-D-Galactosyl-(1->4)-beta-D-galactosyl-(1->4)-beta-D-glucosyl-(1<->1)-ceramide + H2O <=> D-Galactose + Lactosylceramide (R03618, EC 3.2.1.22). Catalysed by alpha-galactosidase: GLA.
  (2S,3S)-3-Hydroxy-2-methylbutanoyl-CoA <=> 2-Methylacetoacetyl-CoA. (2S,3S)-3-Hydroxy-2-methylbutanoyl-CoA + NAD+ <=> 2-Methylacetoacetyl-CoA + NADH + H+ (R04203, EC 1.1.1.178, 1.1.1.35). Catalysed by 3-hydroxyacyl-CoA dehydrogenase: HADH; enoyl-CoA hydratase / 3-hydroxyacyl-CoA dehydrogenase / 3,2-trans-enoyl-CoA isomerase: EHHADH; 3-hydroxyacyl-CoA dehydrogenase / 3-hydroxy-2-methylbutyryl-CoA dehydrogenase: HSD17B10 (102751672).
  (2S,3S)-3-Hydroxy-2-methylbutanoyl-CoA <=> 2-Methylbut-2-enoyl-CoA. (2S,3S)-3-Hydroxy-2-methylbutanoyl-CoA <=> 2-Methylbut-2-enoyl-CoA + H2O (R04204, EC 4.2.1.17). Catalysed by enoyl-CoA hydratase: ECHS1; enoyl-CoA hydratase / 3-hydroxyacyl-CoA dehydrogenase / 3,2-trans-enoyl-CoA isomerase: EHHADH; enoyl-CoA hydratase / long-chain 3-hydroxyacyl-CoA dehydrogenase: HADHA.
  2-Methylbut-2-enoyl-CoA <=> (S)-2-Methylbutanoyl-CoA. (S)-2-Methylbutanoyl-CoA + Acceptor <=> 2-Methylbut-2-enoyl-CoA + Reduced acceptor (R03172, EC 1.3.8.1, 1.3.8.5, 1.3.8.7). Catalysed by butyryl-CoA dehydrogenase: ACADS; acyl-CoA dehydrogenase: ACADM; short-chain 2-methylacyl-CoA dehydrogenase: ACADSB.
  2-Aminoethylphosphonate <=> CMP-2-aminoethylphosphonate. CTP + 2-Aminoethylphosphonate <=> Diphosphate + CMP-2-aminoethylphosphonate (R04247, EC 2.7.7.14). Catalysed by ethanolamine-phosphate cytidylyltransferase: PCYT2.
  CMP-2-aminoethylphosphonate <=> Diacylglyceryl-2-aminoethylphosphonate. CMP-2-aminoethylphosphonate + 1,2-Diacyl-sn-glycerol <=> CMP + Diacylglyceryl-2-aminoethylphosphonate (R04920, EC 2.7.8.1). Catalysed by ethanolaminephosphotransferase: SELENOI; choline/ethanolamine phosphotransferase: CEPT1.
  trans-3-Hydroxy-L-proline <=> 1-Pyrroline-2-carboxylate. trans-3-Hydroxy-L-proline <=> 1-Pyrroline-2-carboxylate + H2O (R04374, EC 4.2.1.77). Catalysed by trans-L-3-hydroxyproline dehydratase: L3HYPDH (102751344).
  1-(1-Alkenyl)-sn-glycero-3-phosphoethanolamine <=> O-1-Alk-1-enyl-2-acyl-sn-glycero-3-phosphoethanolamine. Acyl-CoA + 1-(1-Alkenyl)-sn-glycero-3-phosphoethanolamine <=> CoA + O-1-Alk-1-enyl-2-acyl-sn-glycero-3-phosphoethanolamine (R04413, EC 2.3.1.121). Catalysed by lysophospholipid acyltransferase: LPCAT4.
  O-1-Alk-1-enyl-2-acyl-sn-glycero-3-phosphoethanolamine <=> 1-Alkyl-2-acylglycerophosphoethanolamine. 1-Alkyl-2-acylglycerophosphoethanolamine + 2 Ferrocytochrome b5 + Oxygen + 2 H+ <=> O-1-Alk-1-enyl-2-acyl-sn-glycero-3-phosphoethanolamine + 2 Ferricytochrome b5 + 2 H2O (R04571, EC 1.14.19.77). Catalysed by plasmanylethanolamine desaturase: TMEM189 (102771511).
  O-1-Alk-1-enyl-2-acyl-sn-glycero-3-phosphoethanolamine <=> 1-Alkenyl-2-acylglycerol. O-1-Alk-1-enyl-2-acyl-sn-glycero-3-phosphoethanolamine + CMP <=> 1-Alkenyl-2-acylglycerol + CDP-ethanolamine (R07384, EC 2.7.8.1). Catalysed by ethanolaminephosphotransferase: SELENOI; choline/ethanolamine phosphotransferase: CEPT1.
  O-1-Alk-1-enyl-2-acyl-sn-glycero-3-phosphoethanolamine <=> 2-Acyl-1-(1-alkenyl)-sn-glycero-3-phosphate. O-1-Alk-1-enyl-2-acyl-sn-glycero-3-phosphoethanolamine + H2O <=> 2-Acyl-1-(1-alkenyl)-sn-glycero-3-phosphate + Ethanolamine (R07385, EC 3.1.4.4). Catalysed by phospholipase D1/2: PLD1, PLD2; phospholipase D3/4: PLD3.
  Phosphatidylinositol-3,4,5-trisphosphate <=> 1-Phosphatidyl-D-myo-inositol 4,5-bisphosphate. Phosphatidylinositol-3,4,5-trisphosphate + H2O <=> 1-Phosphatidyl-D-myo-inositol 4,5-bisphosphate + Orthophosphate (R04513, EC 3.1.3.67). Catalysed by phosphatidylinositol-3,4,5-trisphosphate 3-phosphatase and dual-specificity protein phosphatase PTEN: PTEN.
  Phosphatidylinositol-3,4,5-trisphosphate <=> 1-Phosphatidyl-D-myo-inositol 4,5-bisphosphate. ATP + 1-Phosphatidyl-D-myo-inositol 4,5-bisphosphate <=> ADP + Phosphatidylinositol-3,4,5-trisphosphate (R04545, EC 2.7.1.153). Catalysed by phosphatidylinositol-4,5-bisphosphate 3-kinase catalytic subunit alpha/beta/delta: PIK3CA (102758951), PIK3CB (102764343), PIK3CD (102766356); phosphatidylinositol-4,5-bisphosphate 3-kinase catalytic subunit gamma: PIK3CG (102773870).
  D-Galactosyl-N-acetyl-D-galactosaminyl-(N-acetylneuraminyl)-D-galactosyl-D-glucosylceramide <=> N-Acetyl-D-galactosaminyl-(N-acetylneuraminyl)-D-galactosyl-D-glucosylceramide. D-Galactosyl-N-acetyl-D-galactosaminyl-(N-acetylneuraminyl)-D-galactosyl-D-glucosylceramide + H2O <=> N-Acetyl-D-galactosaminyl-(N-acetylneuraminyl)-D-galactosyl-D-glucosylceramide + D-Galactose (R04633, EC 3.2.1.23). Catalysed by beta-galactosidase: GLB1.
  N-Acetyl-D-galactosaminyl-(N-acetylneuraminyl)-D-galactosyl-D-glucosylceramide <=> GM3. N-Acetyl-D-galactosaminyl-(N-acetylneuraminyl)-D-galactosyl-D-glucosylceramide + H2O <=> GM3 + N-Acetyl-D-galactosamine (R04586, EC 3.2.1.52). Catalysed by hexosaminidase: HEXB, HEXA.
  GM3 <=> Lactosylceramide. Lactosylceramide + N-Acetylneuraminate <=> GM3 + H2O (R03491, EC 3.2.1.18). Catalysed by sialidase-1: NEU1; sialidase-2/3/4: NEU3, NEU4, NEU2.
  17alpha,21-Dihydroxy-5beta-pregnane-3,11,20-trione <=> Cortisone. 17alpha,21-Dihydroxy-5beta-pregnane-3,11,20-trione + NADP+ <=> Cortisone + NADPH + H+ (R02893, EC 1.3.1.3). Catalysed by 3-oxo-5-beta-steroid 4-dehydrogenase: 102756994, AKR1D1.
  Dihydrocortisol <=> Cortisol. Dihydrocortisol + NADP+ <=> Cortisol + NADPH + H+ (R02841, EC 1.3.1.3). Catalysed by 3-oxo-5-beta-steroid 4-dehydrogenase: 102756994, AKR1D1.
  21-Deoxycortisol <=> 11beta-Hydroxyprogesterone. 21-Deoxycortisol + [Oxidized NADPH---hemoprotein reductase] + H2O <=> 11beta-Hydroxyprogesterone + [Reduced NADPH---hemoprotein reductase] + Oxygen (R04852, EC 1.14.14.19). Catalysed by steroid 17alpha-monooxygenase / 17alpha-hydroxyprogesterone deacetylase: 102761363.
  5-Hydroxyindoleacetaldehyde <=> 5-Hydroxyindoleacetate. 5-Hydroxyindoleacetaldehyde + NAD+ + H2O <=> 5-Hydroxyindoleacetate + H+ + NADH (R04903, EC 1.2.1.3). Catalysed by aldehyde dehydrogenase (NAD+): ALDH2, ALDH16A1, ALDH3A2, ALDH1B1; aldehyde dehydrogenase family 9 member A1: ALDH9A1; aldehyde dehydrogenase family 7 member A1: ALDH7A1.
  5-Hydroxyindoleacetaldehyde <=> 5-Hydroxyindoleacetate. 5-Hydroxyindoleacetaldehyde + Oxygen + H2O <=> 5-Hydroxyindoleacetate + Hydrogen peroxide (R04904, EC 1.2.3.1). Catalysed by aldehyde oxidase: AOX1, 102771691.
  5-Hydroxykynurenamine <=> 4,6-Dihydroxyquinoline. 5-Hydroxykynurenamine + H2O + Oxygen <=> 4,6-Dihydroxyquinoline + Ammonia + Hydrogen peroxide + H2O (R04908, EC 1.4.3.4). Catalysed by monoamine oxidase: MAOB, MAOA.
  5-Hydroxykynurenamine <=> 5-Hydroxykynurenine. 5-Hydroxykynurenamine + CO2 <=> 5-Hydroxykynurenine (R04909, EC 4.1.1.28). Catalysed by aromatic-L-amino-acid/L-tryptophan decarboxylase: DDC.
  Se-Methyl-L-selenocysteine <=> Methaneselenol. Se-Methyl-L-selenocysteine + H2O <=> Pyruvate + Ammonia + Methaneselenol (R09366, EC 4.4.1.1, 4.4.1.13). Catalysed by kynurenine---oxoglutarate transaminase / cysteine-S-conjugate beta-lyase / glutamine---phenylpyruvate transaminase: KYAT1, KYAT3; cystathionine gamma-lyase: CTH.
  L-Selenocystathionine <=> Selenohomocysteine. L-Selenocystathionine + H2O <=> Selenohomocysteine + Ammonia + Pyruvate (R04941, EC 4.4.1.13). Catalysed by kynurenine---oxoglutarate transaminase / cysteine-S-conjugate beta-lyase / glutamine---phenylpyruvate transaminase: KYAT1, KYAT3.
  Selenohomocysteine <=> L-Selenomethionine. Selenohomocysteine + 5-Methyltetrahydropteroyltri-L-glutamate <=> L-Selenomethionine + Tetrahydropteroyltri-L-glutamate (R09365, EC 2.1.1.13). Catalysed by 5-methyltetrahydrofolate--homocysteine methyltransferase: MTR.
  L-Selenomethionine <=> Methaneselenol. L-Selenomethionine + H2O <=> Methaneselenol + Ammonia + 2-Oxobutanoate (R04770, EC 4.4.1.1). Catalysed by cystathionine gamma-lyase: CTH.
  L-Selenomethionine <=> Selenomethionyl-tRNA(Met). ATP + L-Selenomethionine + tRNA(Met) <=> AMP + Diphosphate + Selenomethionyl-tRNA(Met) (R04773, EC 6.1.1.10). Catalysed by methionyl-tRNA synthetase: MARS1 (102763573), MARS2 (102772118).
  D-Urobilinogen <=> Bilirubin beta-diglucuronide. Bilirubin beta-diglucuronide + 2 H2O + 3 Reduced acceptor <=> D-Urobilinogen + 2 D-Glucuronate + 3 Acceptor (R04979, EC 3.2.1.31). Catalysed by beta-glucuronidase: GUSB.
  GA1 <=> GA2. GA1 + H2O <=> GA2 + D-Galactose (R05112, EC 3.2.1.23). Catalysed by beta-galactosidase: GLB1.
  GA2 <=> Lactosylceramide. GA2 + H2O <=> Lactosylceramide + N-Acetyl-D-galactosamine (R03492, EC 3.2.1.52). Catalysed by hexosaminidase: HEXB, HEXA.
  trans-3-Chloroacrylic acid <=> trans-3-Chloroallyl aldehyde. trans-3-Chloroallyl aldehyde + H2O <=> trans-3-Chloroacrylic acid + 2 H+ (R05237, EC 1.2.1.3). Catalysed by aldehyde dehydrogenase (NAD+): ALDH2, ALDH16A1, ALDH3A2, ALDH1B1.
  trans-3-Chloroallyl aldehyde <=> trans-3-Chloro-2-propene-1-ol. trans-3-Chloro-2-propene-1-ol + NAD+ <=> trans-3-Chloroallyl aldehyde + NADH + H+ (R05233, EC 1.1.1.1). Catalysed by S-(hydroxymethyl)glutathione dehydrogenase / alcohol dehydrogenase: ADH5.
  cis-3-Chloroacrylic acid <=> cis-3-Chloroallyl aldehyde. cis-3-Chloroallyl aldehyde + H2O <=> cis-3-Chloroacrylic acid + 2 H+ (R05238, EC 1.2.1.3). Catalysed by aldehyde dehydrogenase (NAD+): ALDH2, ALDH16A1, ALDH3A2, ALDH1B1.
  cis-3-Chloroallyl aldehyde <=> cis-3-Chloro-2-propene-1-ol. cis-3-Chloro-2-propene-1-ol + NAD+ <=> cis-3-Chloroallyl aldehyde + NADH + H+ (R05234, EC 1.1.1.1). Catalysed by S-(hydroxymethyl)glutathione dehydrogenase / alcohol dehydrogenase: ADH5.
  Chloroacetic acid <=> Chloroacetaldehyde. Chloroacetaldehyde + NAD+ + H2O <=> Chloroacetic acid + NADH + H+ (R05286, EC 1.2.1.3). Catalysed by aldehyde dehydrogenase (NAD+): ALDH2, ALDH16A1, ALDH3A2, ALDH1B1.
  cis-2-Chloro-4-carboxymethylenebut-2-en-1,4-olide <=> 2-Chloromaleylacetate. cis-2-Chloro-4-carboxymethylenebut-2-en-1,4-olide + H2O <=> 2-Chloromaleylacetate (R05511, EC 3.1.1.45). Catalysed by carboxymethylenebutenolidase: CMBL.
  Reduced riboflavin <=> Riboflavin. Reduced riboflavin + NADP+ <=> Riboflavin + NADPH + H+ (R05707, EC 1.5.1.30). Catalysed by biliverdin reductase / flavin reductase: BLVRB.
  1-Phosphatidyl-1D-myo-inositol 3,5-bisphosphate <=> 1-Phosphatidyl-1D-myo-inositol 3-phosphate. ATP + 1-Phosphatidyl-1D-myo-inositol 3-phosphate <=> ADP + 1-Phosphatidyl-1D-myo-inositol 3,5-bisphosphate (R05802, EC 2.7.1.150). Catalysed by 1-phosphatidylinositol-3-phosphate 5-kinase: PIKFYVE (102758354).
  Sialyl-Tn antigen <=> Tn antigen. CMP-N-acetylneuraminate + Tn antigen <=> CMP + Sialyl-Tn antigen (R05911, EC 2.4.3.3). Catalysed by alpha-N-acetylgalactosaminide alpha-2,6-sialyltransferase (sialyltransferase 7A): ST6GALNAC1.
  GT1aalpha <=> GD1a. CMP-N-acetylneuraminate + GD1a <=> CMP + GT1aalpha (R05945). Catalysed by N-acetylgalactosaminide alpha-2,6-sialyltransferase (sialyltransferase 7F): ST6GALNAC6 (102754550).
  GQ1balpha <=> GT1b. CMP-N-acetylneuraminate + GT1b <=> CMP + GQ1balpha (R05951). Catalysed by N-acetylgalactosaminide alpha-2,6-sialyltransferase (sialyltransferase 7F): ST6GALNAC6.
  GD1a <=> GM1b. CMP-N-acetylneuraminate + GM1b <=> CMP + GD1a (R05959, EC 2.4.3.7). Catalysed by N-acetylgalactosaminide alpha-2,6-sialyltransferase (sialyltransferase 7C): ST6GALNAC3; N-acetylgalactosaminide alpha-2,6-sialyltransferase (sialyltransferase 7D): ST6GALNAC4; N-acetylgalactosaminide alpha-2,6-sialyltransferase (sialyltransferase 7E): ST6GALNAC5 (102758875); N-acetylgalactosaminide alpha-2,6-sialyltransferase (sialyltransferase 7F): ST6GALNAC6.
  Forssman antigen <=> Globoside. UDP-N-acetyl-D-galactosamine + Globoside <=> UDP + Forssman antigen (R05965, EC 2.4.1.88). Catalysed by globoside alpha-N-acetylgalactosaminyltransferase: GBGT1.
  Forssman antigen <=> Globoside. H2O + Forssman antigen <=> N-Acetyl-D-galactosamine + Globoside (R05966, EC 3.2.1.49). Catalysed by alpha-N-acetylgalactosaminidase: NAGA (102754122).
  Globo-H <=> Galactosylgloboside. GDP-L-fucose + Galactosylgloboside <=> GDP + Globo-H (R05968, EC 2.4.1.69). Catalysed by galactoside 2-L-fucosyltransferase 1/2: FUT2, 102767518, FUT1.
  Sialyl-3-paragloboside <=> IV3NeuAc,III3Fuc-nLc4Cer. GDP-L-fucose + Sialyl-3-paragloboside <=> GDP + IV3NeuAc,III3Fuc-nLc4Cer (R06075, EC 2.4.1.-). Catalysed by galactoside alpha-1,3-fucosyltransferase 4: FUT4; galactoside alpha-1,3-fucosyltransferase 7: FUT7 (102774644).
  Type IA glycolipid <=> IV2Fuc-Lc4Cer. UDP-N-acetyl-D-galactosamine + IV2Fuc-Lc4Cer <=> UDP + Type IA glycolipid (R06167, EC 2.4.1.40). Catalysed by histo-blood group ABO system transferase: 102751691, ABO.
  Type II A antigen <=> IV2Fuc-nLc4Cer. UDP-N-acetyl-D-galactosamine + IV2Fuc-nLc4Cer <=> UDP + Type II A antigen (R06187, EC 2.4.1.40). Catalysed by histo-blood group ABO system transferase: 102751691, ABO.
  Gal-TypeIIA glycolipid <=> Type IIIH glycolipid. GDP-L-fucose + Gal-TypeIIA glycolipid <=> GDP + Type IIIH glycolipid (R06031, EC 2.4.1.69). Catalysed by galactoside 2-L-fucosyltransferase 1/2: FUT2, 102767518, FUT1.
  Type IIIH glycolipid <=> Type IIIA glycolipid. UDP-N-acetyl-D-galactosamine + Type IIIH glycolipid <=> UDP + Type IIIA glycolipid (R06197, EC 2.4.1.40). Catalysed by histo-blood group ABO system transferase: 102751691, ABO.
  20-HETE <=> Arachidonate. Arachidonate + [Reduced NADPH---hemoprotein reductase] + Oxygen <=> 20-HETE + [Oxidized NADPH---hemoprotein reductase] + H2O (R07041, EC 1.14.14.80). Catalysed by long-chain fatty acid omega-monooxygenase: 102771711; long-chain fatty acid omega-monooxygenase: 102774956.
  11H-14,15-EETA <=> 15(S)-HPETE. 15(S)-HPETE <=> 11H-14,15-EETA (R07043, EC 1.14.14.1). Catalysed by cytochrome P450 family 2 subfamily C: 102757298, 102761651; cytochrome P450 family 2 subfamily J: 102765527.
  15(S)-HPETE <=> Arachidonate. Arachidonate + Oxygen <=> 15(S)-HPETE (R01593, EC 1.13.11.33). Catalysed by arachidonate 15-lipoxygenase: 102765226, 102769401.
  15(S)-HPETE <=> (15S)-15-Hydroxy-5,8,11-cis-13-trans-eicosatetraenoate. 2 Glutathione + 15(S)-HPETE <=> Glutathione disulfide + (15S)-15-Hydroxy-5,8,11-cis-13-trans-eicosatetraenoate + H2O (R07035, EC 1.11.1.12). Catalysed by phospholipid-hydroperoxide glutathione peroxidase: GPX4.
  15(S)-HPETE <=> 15H-11,12-EETA (R07042, EC 1.14.14.1). Catalysed by cytochrome P450 family 2 subfamily C: 102757298, 102761651; cytochrome P450 family 2 subfamily J: 102765527.
  15H-11,12-EETA <=> 11,12,15-THETA. 15H-11,12-EETA + H2O <=> 11,12,15-THETA (R07044, EC 1.14.14.1). Catalysed by cytochrome P450 family 2 subfamily J: 102765527.
  11H-14,15-EETA <=> 11,14,15-THETA. 11H-14,15-EETA + H2O <=> 11,14,15-THETA (R07045, EC 1.14.14.1). Catalysed by cytochrome P450 family 2 subfamily J: 102765527.
  19(S)-HETE <=> Arachidonate. Arachidonate + [Reduced NADPH---hemoprotein reductase] + Oxygen <=> 19(S)-HETE + [Oxidized NADPH---hemoprotein reductase] + H2O (R07046, EC 1.14.14.1, 1.14.14.80, 1.14.14.-). Catalysed by cytochrome P450 family 2 subfamily E1: 102760593; cytochrome P450 family 2 subfamily J: 102765527; long-chain fatty acid omega-monooxygenase: 102771711; long-chain fatty acid omega-monooxygenase: 102774956.
  9(10)-EpOME <=> Linoleate. Linoleate + Oxygen + NADPH + H+ <=> 9(10)-EpOME + NADP+ + H2O (R07055, EC 1.14.14.1, 1.14.14.-). Catalysed by cytochrome P450 family 1 subfamily A2: 102761918; cytochrome P450 family 2 subfamily C: 102757298, 102761651; cytochrome P450 family 2 subfamily E1: 102760593; cytochrome P450 family 2 subfamily J: 102765527; cytochrome P450 family 3 subfamily A: 102756525, 102762686.
  12(13)-EpOME <=> Linoleate. Linoleate + Oxygen + NADPH + H+ <=> 12(13)-EpOME + NADP+ + H2O (R07056, EC 1.14.14.1, 1.14.14.-). Catalysed by cytochrome P450 family 1 subfamily A2: 102761918; cytochrome P450 family 2 subfamily C: 102757298, 102761651; cytochrome P450 family 2 subfamily E1: 102760593; cytochrome P450 family 2 subfamily J: 102765527; cytochrome P450 family 3 subfamily A: 102756525, 102762686.
  1-(1-Alkenyl)-sn-glycero-3-phosphoethanolamine <=> O-1-Alk-1-enyl-2-acyl-sn-glycero-3-phosphoethanolamine. O-1-Alk-1-enyl-2-acyl-sn-glycero-3-phosphoethanolamine + H2O <=> 1-(1-Alkenyl)-sn-glycero-3-phosphoethanolamine + Carboxylate (R07379, EC 3.1.1.4). Catalysed by secretory phospholipase A2: 102751920, PLA2G3, PLA2G2A, PLA2G12A, PLA2G1B, PLA2G10, PLA2G2E, PLA2G2C, PLA2G2D, PLA2G5, PLA2G2F, PLA2G12B; phospholipase B1, membrane-associated: PLB1; cytosolic phospholipase A2: PLA2G4D, PLA2G4E, PLA2G4F, JMJD7, PLA2G4A; calcium-independent phospholipase A2: PLA2G6; HRAS-like suppressor 3: 102753616, 102755016, 102756786, 102756796, 102757081, 102762232.
  1-(1-Alkenyl)-sn-glycero-3-phosphoethanolamine <=> 1-(1-Alkenyl)-sn-glycerol. 1-(1-Alkenyl)-sn-glycero-3-phosphoethanolamine + H2O <=> 1-(1-Alkenyl)-sn-glycerol + Ethanolamine phosphate (R07380, EC 3.1.4.-). Catalysed by ectonucleotide pyrophosphatase/phosphodiesterase family member 6: ENPP6 (102760675).
  1-(1-Alkenyl)-sn-glycero-3-phosphoethanolamine <=> 1-(1-Alkenyl)-sn-glycero-3-phosphate. 1-(1-Alkenyl)-sn-glycero-3-phosphoethanolamine + H2O <=> 1-(1-Alkenyl)-sn-glycero-3-phosphate + Ethanolamine (R07388, EC 3.1.4.39). Catalysed by ectonucleotide pyrophosphatase/phosphodiesterase family member 2: ENPP2 (102762563); lysophospholipase D: GDPD1 (102755009), GDPD3 (102775498).
  (R)-Lipoate <=> Lipoyl-AMP. ATP + (R)-Lipoate <=> Diphosphate + Lipoyl-AMP (R07770, EC 6.3.1.20). Catalysed by medium-chain acyl-CoA ligase / lipoate-activating enzyme: 102762433.
  4-Fluoromuconolactone <=> 2-Maleylacetate. 4-Fluoromuconolactone + H2O <=> 2-Maleylacetate + Hydrofluoric acid (R08121, EC 3.1.1.45). Catalysed by carboxymethylenebutenolidase: CMBL.

The pathway described above: Metabolic pathways - Myotis davidii (David's myotis)
KEGG pathway myd01100
